A KEGG organism pathway
Organism: Ahrensia marina (Prokaryotes > Bacteria > Alphaproteobacteria > Ahrensia)
Projected from a reference pathway through KEGG orthologs, so not all of it need apply to this organism.

Reaction sequence 1:
1) Pyruvate => (S)-2-Acetolactate. (S)-2-Acetolactate + CO2 <=> 2 Pyruvate (R00226, EC 2.2.1.6). Catalysed by acetolactate synthase I/II/III large subunit: ABWH92_04870, ABWH92_11960; acetolactate synthase I/III small subunit: ilvN (ABWH92_11965).
2) (S)-2-Acetolactate <=> 3-Hydroxy-3-methyl-2-oxobutanoic acid (R05071, EC 1.1.1.86). Catalysed by ketol-acid reductoisomerase: ilvC (ABWH92_11225).
3) 3-Hydroxy-3-methyl-2-oxobutanoic acid => (R)-2,3-Dihydroxy-3-methylbutanoate. (R)-2,3-Dihydroxy-3-methylbutanoate + NADP+ <=> 3-Hydroxy-3-methyl-2-oxobutanoic acid + NADPH + H+ (R04440, EC 1.1.1.86). Catalysed by ketol-acid reductoisomerase: ilvC.
* Alternative to steps 2-3: (S)-2-Acetolactate => (R)-2,3-Dihydroxy-3-methylbutanoate. (R)-2,3-Dihydroxy-3-methylbutanoate + NADP+ <=> (S)-2-Acetolactate + NADPH + H+ (R04439, EC 1.1.1.86). Catalysed by ketol-acid reductoisomerase: ilvC.
4) (R)-2,3-Dihydroxy-3-methylbutanoate => 3-Methyl-2-oxobutanoic acid. (R)-2,3-Dihydroxy-3-methylbutanoate <=> 3-Methyl-2-oxobutanoic acid + H2O (R04441, EC 4.2.1.9). Catalysed by dihydroxy-acid dehydratase: ilvD (ABWH92_15545).
5) 3-Methyl-2-oxobutanoic acid <=> L-Valine. L-Valine + 2-Oxoglutarate <=> 3-Methyl-2-oxobutanoic acid + L-Glutamate (R01214, EC 2.6.1.42). Catalysed by branched-chain amino acid aminotransferase: ABWH92_09880, ABWH92_16975.
6) New starting compound: 2-Oxobutanoate => (S)-2-Aceto-2-hydroxybutanoate. Pyruvate + 2-Oxobutanoate <=> (S)-2-Aceto-2-hydroxybutanoate + CO2 (R08648, EC 2.2.1.6). Catalysed by acetolactate synthase I/II/III large subunit: ABWH92_04870, ABWH92_11960; acetolactate synthase I/III small subunit: ilvN.
7) (S)-2-Aceto-2-hydroxybutanoate <=> (R)-3-Hydroxy-3-methyl-2-oxopentanoate (R05069, EC 1.1.1.86). Catalysed by ketol-acid reductoisomerase: ilvC.
8) (R)-3-Hydroxy-3-methyl-2-oxopentanoate => (R)-2,3-Dihydroxy-3-methylpentanoate. (R)-2,3-Dihydroxy-3-methylpentanoate + NADP+ <=> (R)-3-Hydroxy-3-methyl-2-oxopentanoate + NADPH + H+ (R05068, EC 1.1.1.86). Catalysed by ketol-acid reductoisomerase: ilvC.
9) (R)-2,3-Dihydroxy-3-methylpentanoate => (S)-3-Methyl-2-oxopentanoic acid. (R)-2,3-Dihydroxy-3-methylpentanoate <=> (S)-3-Methyl-2-oxopentanoic acid + H2O (R05070, EC 4.2.1.9). Catalysed by dihydroxy-acid dehydratase: ilvD.
10) (S)-3-Methyl-2-oxopentanoic acid <=> L-Isoleucine. L-Isoleucine + 2-Oxoglutarate <=> (S)-3-Methyl-2-oxopentanoic acid + L-Glutamate (R02199, EC 2.6.1.42). Catalysed by branched-chain amino acid aminotransferase: ABWH92_09880, ABWH92_16975.

Reaction sequence 2:
1) Oxaloacetate + Acetyl-CoA => Citrate. Citrate + CoA <=> Acetyl-CoA + H2O + Oxaloacetate (R00351, EC 2.3.3.1). Catalysed by citrate synthase: gltA (ABWH92_14180).
2) Citrate => Isocitrate. Citrate <=> cis-Aconitate + H2O (R01325, EC 4.2.1.3). Catalysed by aconitate hydratase A / 2-methylisocitrate dehydratase: acnA (ABWH92_07270). Then: Isocitrate <=> cis-Aconitate + H2O (R01900, EC 4.2.1.3). Catalysed by aconitate hydratase A / 2-methylisocitrate dehydratase: acnA. Alternatively: Citrate <=> Isocitrate (R01324, EC 4.2.1.3). Catalysed by aconitate hydratase A / 2-methylisocitrate dehydratase: acnA.
3) Isocitrate => 2-Oxoglutarate. Isocitrate + NADP+ <=> Oxalosuccinate + NADPH + H+ (R01899, EC 1.1.1.42). Catalysed by isocitrate dehydrogenase: ABWH92_11605. Then: Oxalosuccinate <=> 2-Oxoglutarate + CO2 (R00268, EC 1.1.1.42). Catalysed by isocitrate dehydrogenase: ABWH92_11605. Alternatively: Isocitrate + NADP+ <=> 2-Oxoglutarate + CO2 + NADPH + H+ (R00267, EC 1.1.1.42). Catalysed by isocitrate dehydrogenase: ABWH92_11605.

Reaction sequence 3:
1) L-Glutamate => N-Acetyl-L-glutamate. Acetyl-CoA + L-Glutamate <=> CoA + N-Acetyl-L-glutamate (R00259, EC 2.3.1.1). Catalysed by glutamate N-acetyltransferase / amino-acid N-acetyltransferase: argJ (ABWH92_05830).
2) N-Acetyl-L-glutamate => N-Acetyl-L-glutamate 5-phosphate. ATP + N-Acetyl-L-glutamate <=> ADP + N-Acetyl-L-glutamate 5-phosphate (R02649, EC 2.7.2.8). Catalysed by acetylglutamate kinase: argB (ABWH92_01050).
3) N-Acetyl-L-glutamate 5-phosphate => N-Acetyl-L-glutamate 5-semialdehyde. N-Acetyl-L-glutamate 5-semialdehyde + Orthophosphate + NADP+ <=> N-Acetyl-L-glutamate 5-phosphate + NADPH + H+ (R03443, EC 1.2.1.38). Catalysed by N-acetyl-gamma-glutamyl-phosphate reductase: argC (ABWH92_14685).
4) N-Acetyl-L-glutamate 5-semialdehyde => N-Acetylornithine. N-Acetylornithine + 2-Oxoglutarate <=> N-Acetyl-L-glutamate 5-semialdehyde + L-Glutamate (R02283, EC 2.6.1.11). Catalysed by acetylornithine/N-succinyldiaminopimelate aminotransferase: ABWH92_02995.
5) N-Acetylornithine => L-Ornithine. N-Acetylornithine + H2O <=> Acetate + L-Ornithine (R00669, EC 3.5.1.16). Catalysed by acetylornithine deacetylase: ABWH92_06675. Alternatively: N-Acetylornithine + L-Glutamate <=> L-Ornithine + N-Acetyl-L-glutamate (R02282, EC 2.3.1.35). Catalysed by glutamate N-acetyltransferase / amino-acid N-acetyltransferase: argJ.

Reaction sequence 4:
1) 3-Methyl-2-oxobutanoic acid + Acetyl-CoA => alpha-Isopropylmalate. alpha-Isopropylmalate + CoA <=> Acetyl-CoA + 3-Methyl-2-oxobutanoic acid + H2O (R01213, EC 2.3.3.13). Catalysed by 2-isopropylmalate synthase: ABWH92_11260, cimA (ABWH92_16785).
2) alpha-Isopropylmalate => (2R,3S)-3-Isopropylmalate. alpha-Isopropylmalate <=> 2-Isopropylmaleate + H2O (R03968, EC 4.2.1.33). Catalysed by 3-isopropylmalate/(R)-2-methylmalate dehydratase large subunit: leuC (ABWH92_05750), leuC (ABWH92_06635), leuC (ABWH92_17935); 3-isopropylmalate/(R)-2-methylmalate dehydratase small subunit: leuD (ABWH92_06630), leuD (ABWH92_06865), leuD (ABWH92_17930). Then: (2R,3S)-3-Isopropylmalate <=> 2-Isopropylmaleate + H2O (R04001, EC 4.2.1.33). Catalysed by 3-isopropylmalate/(R)-2-methylmalate dehydratase large subunit: leuC; 3-isopropylmalate/(R)-2-methylmalate dehydratase small subunit: leuD.
3) (2R,3S)-3-Isopropylmalate => 4-Methyl-2-oxopentanoate. (2R,3S)-3-Isopropylmalate + NAD+ <=> (2S)-2-Isopropyl-3-oxosuccinate + NADH + H+ (R04426, EC 1.1.1.85). Catalysed by 3-isopropylmalate dehydrogenase: leuB (ABWH92_05620). Then: 4-Methyl-2-oxopentanoate + CO2 <=> (2S)-2-Isopropyl-3-oxosuccinate (R01652). Non-enzymatic.

Reaction sequence 5 (genes listed for only part of it):
1) Pyruvate => (R)-2-Methylmalate. Reaction R07399. No gene is listed for this step.
2) (R)-2-Methylmalate => 2-Methylmaleate. (R)-2-Methylmalate <=> 2-Methylmaleate + H2O (R03896, EC 4.2.1.35). Catalysed by 3-isopropylmalate/(R)-2-methylmalate dehydratase large subunit: leuC; 3-isopropylmalate/(R)-2-methylmalate dehydratase small subunit: leuD.
3) 2-Methylmaleate => D-erythro-3-Methylmalate. 2-Methylmaleate + H2O <=> D-erythro-3-Methylmalate (R03898, EC 4.2.1.35). Catalysed by 3-isopropylmalate/(R)-2-methylmalate dehydratase large subunit: leuC; 3-isopropylmalate/(R)-2-methylmalate dehydratase small subunit: leuD.
4) D-erythro-3-Methylmalate => 2-Oxobutanoate. 2-Oxobutanoate + CO2 + NADH + H+ <=> D-erythro-3-Methylmalate + NAD+ (R00994, EC 1.1.1.85). Catalysed by 3-isopropylmalate dehydrogenase: leuB.

Further reactions:
* L-Aspartate => 4-Phospho-L-aspartate. ATP + L-Aspartate <=> ADP + 4-Phospho-L-aspartate (R00480, EC 2.7.2.4). Catalysed by aspartate kinase: ABWH92_05890.
* 4-Phospho-L-aspartate => L-Aspartate 4-semialdehyde. L-Aspartate 4-semialdehyde + Orthophosphate + NADP+ <=> 4-Phospho-L-aspartate + NADPH + H+ (R02291, EC 1.2.1.11). Catalysed by aspartate-semialdehyde dehydrogenase: ABWH92_05610.
* Links 2-Oxoglutarate + L-Phenylalanine and L-Glutamate + Phenylpyruvate. L-Phenylalanine + 2-Oxoglutarate <=> Phenylpyruvate + L-Glutamate (R00694, EC 2.6.1.1). Catalysed by aspartate aminotransferase: ABWH92_10070.
* Links 2-Oxoglutarate + L-Tyrosine and L-Glutamate + 3-(4-Hydroxyphenyl)pyruvate. L-Tyrosine + 2-Oxoglutarate <=> 3-(4-Hydroxyphenyl)pyruvate + L-Glutamate (R00734, EC 2.6.1.1). Catalysed by aspartate aminotransferase: ABWH92_10070.
* 2-Oxoglutarate => Succinyl-CoA. 2-Oxoglutarate + CoA + NAD+ <=> Succinyl-CoA + CO2 + NADH + H+ (R08549, EC 1.2.1.105). Catalysed by 2-oxoglutarate dehydrogenase E1 component: ABWH92_07015; dihydrolipoyl dehydrogenase: lpdA (ABWH92_07000), lpdA (ABWH92_13605); 2-oxoglutarate dehydrogenase E2 component (dihydrolipoamide succinyltransferase): odhB (ABWH92_07010).
* 2-Oxoadipate => Glutaryl-CoA. 2-Oxoadipate + CoA + NAD+ <=> Glutaryl-CoA + CO2 + NADH + H+ (R01933, EC 1.2.1.-). Catalysed by dihydrolipoyl dehydrogenase: lpdA; 2-oxoglutarate dehydrogenase E2 component (dihydrolipoamide succinyltransferase): odhB.
* Pyruvate => Acetyl-CoA. Pyruvate + CoA + NAD+ <=> Acetyl-CoA + CO2 + NADH + H+ (R00209, EC 1.2.1.104). Catalysed by pyruvate dehydrogenase E1 component subunit alpha: pdhA (ABWH92_13585); pyruvate dehydrogenase E1 component subunit beta: ABWH92_13590; pyruvate dehydrogenase E1 component: ABWH92_08670; dihydrolipoyl dehydrogenase: lpdA; pyruvate dehydrogenase E2 component (dihydrolipoyllysine-residue acetyltransferase): ABWH92_13595.
* 3-Methyl-2-oxobutanoic acid => 2-Methylpropanoyl-CoA. 3-Methyl-2-oxobutanoic acid + CoA + NAD+ <=> 2-Methylpropanoyl-CoA + CO2 + NADH + H+ (R01210, EC 1.2.1.25). Catalysed by dihydrolipoyl dehydrogenase: lpdA; 2-oxoisovalerate dehydrogenase E1 component: ABWH92_06790.
* 2-Oxobutanoate <=> (S)-2-Aminobutanoate. (S)-2-Aminobutanoate + 2-Oxoglutarate <=> 2-Oxobutanoate + L-Glutamate (R10991, EC 2.6.1.42). Catalysed by branched-chain amino acid aminotransferase: ABWH92_09880, ABWH92_16975.
* (S)-3-Methyl-2-oxopentanoic acid => (S)-2-Methylbutanoyl-CoA. (S)-3-Methyl-2-oxopentanoic acid + CoA + NAD+ <=> (S)-2-Methylbutanoyl-CoA + CO2 + NADH + H+ (R03171, EC 1.2.1.25). Catalysed by dihydrolipoyl dehydrogenase: lpdA; 2-oxoisovalerate dehydrogenase E1 component: ABWH92_06790.
* Oxaloacetate <=> L-Aspartate. L-Aspartate + 2-Oxoglutarate <=> Oxaloacetate + L-Glutamate (R00355, EC 2.6.1.1). Catalysed by aspartate aminotransferase: ABWH92_10070.
* alpha-Isopropylmalate => (2R,3S)-3-Isopropylmalate. (2R,3S)-3-Isopropylmalate <=> alpha-Isopropylmalate (R10170, EC 4.2.1.33). Catalysed by 3-isopropylmalate/(R)-2-methylmalate dehydratase large subunit: leuC; 3-isopropylmalate/(R)-2-methylmalate dehydratase small subunit: leuD.
* (2R,3S)-3-Isopropylmalate => 4-Methyl-2-oxopentanoate. (2R,3S)-3-Isopropylmalate + NAD+ <=> 4-Methyl-2-oxopentanoate + CO2 + NADH + H+ (R10052, EC 1.1.1.85). Catalysed by 3-isopropylmalate dehydrogenase: leuB.
* 4-Methyl-2-oxopentanoate <=> L-Leucine. L-Leucine + 2-Oxoglutarate <=> 4-Methyl-2-oxopentanoate + L-Glutamate (R01090, EC 2.6.1.42). Catalysed by branched-chain amino acid aminotransferase: ABWH92_09880, ABWH92_16975.
* 4-Methyl-2-oxopentanoate => 3-Methylbutanoyl-CoA. 4-Methyl-2-oxopentanoate + CoA + NAD+ <=> 3-Methylbutanoyl-CoA + CO2 + NADH + H+ (R01651, EC 1.2.1.25). Catalysed by dihydrolipoyl dehydrogenase: lpdA; 2-oxoisovalerate dehydrogenase E1 component: ABWH92_06790.
* 2-(2'-Methylthio)ethylmalic acid <=> 3-(2'-Methylthio)ethylmalic acid (R08620, EC 4.2.1.170). Catalysed by 3-isopropylmalate/(R)-2-methylmalate dehydratase large subunit: leuC.
* Links 2-Oxo-5-methylthiopentanoic acid and Homomethionine. 2-Oxo-5-methylthiopentanoic acid + L-Amino acid <=> Homomethionine + 2-Oxo acid (R08622, EC 2.6.1.-). Catalysed by branched-chain amino acid aminotransferase: ABWH92_09880, ABWH92_16975.
* 2-(3'-Methylthio)propylmalic acid <=> 3-(3'-Methylthio)propylmalic acid (R08624, EC 4.2.1.170). Catalysed by 3-isopropylmalate/(R)-2-methylmalate dehydratase large subunit: leuC.
* Links 2-Oxo-6-methylthiohexanoic acid and Dihomomethionine. 2-Oxo-6-methylthiohexanoic acid + L-Amino acid <=> Dihomomethionine + 2-Oxo acid (R08626, EC 2.6.1.-). Catalysed by branched-chain amino acid aminotransferase: ABWH92_09880, ABWH92_16975.
* 2-(4'-Methylthio)butylmalic acid <=> 3-(4'-Methylthio)butylmalic acid (R08628, EC 4.2.1.170). Catalysed by 3-isopropylmalate/(R)-2-methylmalate dehydratase large subunit: leuC.
* 2-(5'-Methylthio)pentylmalic acid <=> 3-(5'-Methylthio)pentylmalic acid (R08634, EC 4.2.1.170). Catalysed by 3-isopropylmalate/(R)-2-methylmalate dehydratase large subunit: leuC.
* 2-(6'-Methylthio)hexylmalic acid <=> 3-(6'-Methylthio)hexylmalic acid (R08641, EC 4.2.1.170). Catalysed by 3-isopropylmalate/(R)-2-methylmalate dehydratase large subunit: leuC.
* 2-(7'-Methylthio)heptylmalic acid <=> 3-(7'-Methylthio)heptylmalic acid (R08645, EC 4.2.1.170). Catalysed by 3-isopropylmalate/(R)-2-methylmalate dehydratase large subunit: leuC.

The pathway described above: 2-Oxocarboxylic acid metabolism - Ahrensia marina
KEGG pathway amax01210
Class: Pathway map

Modules complete in this genome:
* Valine/isoleucine biosynthesis, pyruvate => valine / 2-oxobutanoate => isoleucine (M00019)
* Ornithine biosynthesis, glutamate => ornithine (M00028)
* Citrate cycle, first carbon oxidation, oxaloacetate => 2-oxoglutarate (M00010)
* Citrate cycle, second carbon oxidation, 2-oxoglutarate => oxaloacetate (M00011)
* Leucine biosynthesis, 2-oxoisovalerate => 2-oxoisocaproate (M00432)
* Pyruvate oxidation, pyruvate => acetyl-CoA (M00307)
